Methylglyoxal Metabolism in Escherichia coli str. K-12 substr. MG1655
Subsystem of iJR904 (JBEI/jqmm), a genome-scale metabolic model of Escherichia coli str. K-12 substr. MG1655. It holds 3 reactions and 3 genes.

- Dihydroxyacetone phosphate => Methylglyoxal + Phosphate in the cytosol. Methylglyoxal synthase (EC 4.2.3.3), encoded by mgsA [b0963].
- Reduced glutathione + Methylglyoxal => R S Lactoylglutathione in the cytosol. Lactoylglutathione lyase (EC 4.4.1.5), encoded by gloA [b1651].
- H2O + R S Lactoylglutathione => Reduced glutathione + H + D Lactate in the cytosol. Hydroxyacylglutathione hydrolase (EC 3.1.2.6), encoded by gloB [b0212].

Genes: gloB, gloA, mgsA